Model Exported from COBRA Toolbox (emilpaulitz/PCM): MetaCyc:salicylate biosynthesis II
Organism: an organism or community that the file does not name
4 reactions and 2 genes.

1. chorismate hydroxymutase (R01717_EXP_1)
   2 H+, proton + Chorismate → Isochorismate  (chloroplast)
   Genes: ATTsu_0_1G27480

2. chorismate hydroxymutase (reversible) (R01717_REV_EXP_1)
   Isochorismate → 2 H+, proton + Chorismate  (chloroplast)
   Genes: ATTsu_0_1G27480

3. chorismate hydroxymutase (R01717_EXP_2)
   2 H+, proton + Chorismate → Isochorismate  (chloroplast)
   Genes: ATTsu_0_1G67190

4. chorismate hydroxymutase (reversible) (R01717_REV_EXP_2)
   Isochorismate → 2 H+, proton + Chorismate  (chloroplast)
   Genes: ATTsu_0_1G67190

Genes: ATTsu_0_1G27480, ATTsu_0_1G67190